KBase model GCF_000017805.1: Lysine biosynthesis
Organism: Roseiflexus castenholzii DSM 13941
9 reactions and 6 genes.
The model file names no subsystems; reactions are grouped by the subsystem or pathway that their identifiers have in BiGG, VMH, KEGG or MetaCyc, so a group may be only a fragment of its pathway.

1. rxn03012, EC 3.5.99.-
   L-2-Amino-6-oxopimelate => H2O + H+ + tetrahydrodipicolinate  (cytosol)

2. Acetyl-CoA:L-2,3,4,5-tetrahydrodipicolinate N2-acetyltransferase, EC 2.3.1.89
   H2O + Acetyl-CoA + tetrahydrodipicolinate <=> CoA + L-2-Acetamido-6-oxopimelate  (cytosol)
   Genes: RCAS_RS10315

3. meso-2,6-diaminoheptanedioate carboxy-lyase (L-lysine-forming), EC 4.1.1.20
   H+ + meso-2,6-Diaminopimelate => CO2 + L-Lysine  (cytosol)
   Genes: RCAS_RS05275

4. Homoisocitrate hydro-lyase, EC 4.2.1.114, 4.2.1.36
   Homoisocitrate <=> H2O + cis-Homoaconitate  (cytosol)
   Genes: RCAS_RS17940 or RCAS_RS17950

5. 2-Hydroxybutane-1,2,4-tricarboxylate hydro-lyase, EC 4.2.1.114
   Homocitrate <=> H2O + cis-Homoaconitate  (cytosol)
   Genes: RCAS_RS17940 or RCAS_RS17950

6. acetyl-CoA:2-oxoglutarate C-acetyltransferase (thioester-hydrolysing, carboxymethyl forming), EC 2.3.3.14, 4.1.3.21
   H2O + Acetyl-CoA + 2-Oxoglutarate => CoA + H+ + Homocitrate  (cytosol)
   Genes: RCAS_RS17915

7. UDP-N-acetylmuramoyl-L-alanyl-D-glutamate:(L)-meso-2,6-diaminoheptanedioate gamma-ligase (ADP-forming), EC 6.3.2.13
   ATP + meso-2,6-Diaminopimelate + UDP-N-acetylmuramoyl-L-alanyl-D-glutamate => ADP + Phosphate + H+ + UDP-N-acetylmuramoyl-L-alanyl-D-gamma-glutamyl-meso-2-6-diaminopimelate  (cytosol)

8. UDP-N-acetylmuramoyl-L-alanyl-D-glutamyl-meso-2,6-diaminoheptanedioate:D-alanyl-D-alanine ligase(ADP-forming), EC 6.3.2.10, 6.3.2.15
   ATP + Ala-Ala + UDP-N-acetylmuramoyl-L-alanyl-D-gamma-glutamyl-meso-2-6-diaminopimelate => ADP + Phosphate + H+ + UDP-N-acetylmuramoyl-L-alanyl-D-glutamyl-6-carboxy-L-lysyl-D-alanyl- D-alanine  (cytosol)
   Genes: RCAS_RS10230

9. 2,3,4,5-Tetrahydrodipicolinate:NADP+ oxidoreductase, EC 1.3.1.26
   NADPH + H+ + Dihydrodipicolinate => NADP + tetrahydrodipicolinate  (cytosol)